A KEGG organism pathway
Organism: Chlamydia muridarum Nigg3 clone G0.1.1 (Prokaryotes > Bacteria > Chlamydiota > Chlamydia)
Projected from a reference pathway through KEGG orthologs, so not all of it need apply to this organism.
Only part of this genome's gene assignments is listed here.

Reaction sequence 1:
1. L-Glutamate => L-Glutamyl-tRNA(Glu). tRNA(Glu) + L-Glutamate + ATP <=> L-Glutamyl-tRNA(Glu) + Diphosphate + AMP (R05578, EC 6.1.1.17). Catalysed by glutamyl-tRNA synthetase: NC80_03665.
2. L-Glutamyl-tRNA(Glu) => (S)-4-Amino-5-oxopentanoate. L-Glutamyl-tRNA(Glu) + NADPH + H+ <=> (S)-4-Amino-5-oxopentanoate + tRNA(Glu) + NADP+ (R04109, EC 1.2.1.70). Catalysed by glutamyl-tRNA reductase: NC80_00165.
3. (S)-4-Amino-5-oxopentanoate => 5-Aminolevulinate. 5-Aminolevulinate <=> (S)-4-Amino-5-oxopentanoate (R02272, EC 5.4.3.8). Catalysed by glutamate-1-semialdehyde 2,1-aminomutase: NC80_02405.
4. 5-Aminolevulinate => Porphobilinogen. 2 5-Aminolevulinate <=> Porphobilinogen + 2 H2O (R00036, EC 4.2.1.24). Catalysed by porphobilinogen synthase: NC80_00005.
5. Porphobilinogen => Hydroxymethylbilane. 4 Porphobilinogen + H2O <=> Hydroxymethylbilane + 4 Ammonia (R00084, EC 2.5.1.61). Catalysed by hydroxymethylbilane synthase: NC80_02875.
6. Hydroxymethylbilane => Uroporphyrinogen III. Hydroxymethylbilane <=> Uroporphyrinogen III + H2O (R03165, EC 4.2.1.75). Catalysed by uroporphyrinogen-III synthase: NC80_03600.
7. Uroporphyrinogen III => Coproporphyrinogen III. Uroporphyrinogen III <=> Coproporphyrinogen III + 4 CO2 (R03197, EC 4.1.1.37). Catalysed by uroporphyrinogen decarboxylase: NC80_00640.
8. Coproporphyrinogen III => Protoporphyrinogen IX. Coproporphyrinogen III + 2 S-Adenosyl-L-methionine <=> Protoporphyrinogen IX + 2 CO2 + 2 L-Methionine + 2 5'-Deoxyadenosine (R06895, EC 1.3.98.3). Catalysed by oxygen-independent coproporphyrinogen III oxidase: NC80_00635.
9. Protoporphyrinogen IX => Protoporphyrin. Protoporphyrinogen IX + 3 Oxygen <=> Protoporphyrin + 3 Hydrogen peroxide (R03222, EC 1.3.3.4). Catalysed by protoporphyrinogen/coproporphyrinogen III oxidase: NC80_00630.
10. Protoporphyrin => Heme. Protoporphyrin + Fe2+ <=> Heme + 2 H+ (R00310, EC 4.98.1.1). Catalysed by protoporphyrin/coproporphyrin ferrochelatase: NC80_03885.

Reaction sequence 2 (genes listed for only part of it):
1. GTP => 2,5-Diamino-6-(5-phospho-D-ribosylamino)pyrimidin-4(3H)-one. GTP + 4 H2O <=> Formate + 2,5-Diamino-6-(5-phospho-D-ribosylamino)pyrimidin-4(3H)-one + 2 Orthophosphate (R00425, EC 3.5.4.25). Catalysed by 3,4-dihydroxy 2-butanone 4-phosphate synthase / GTP cyclohydrolase II: NC80_00535.
2. 2,5-Diamino-6-(5-phospho-D-ribosylamino)pyrimidin-4(3H)-one => Dihydroneopterin phosphate. 2,5-Diamino-6-(5-phospho-D-ribosylamino)pyrimidin-4(3H)-one <=> Dihydroneopterin phosphate + H2O (R11072, EC 4.2.1.160). Catalysed by 2,5-diamino-6-(5-phospho-D-ribosylamino)pyrimidin-4(3H)-one isomerase/dehydratase: NC80_03040.
3. Dihydroneopterin phosphate => 7,8-Dihydroneopterin. Reaction R04621.
4. 7,8-Dihydroneopterin => 6-(Hydroxymethyl)-7,8-dihydropterin. 7,8-Dihydroneopterin <=> Glycolaldehyde + 6-(Hydroxymethyl)-7,8-dihydropterin (R03504, EC 4.1.2.25). Catalysed by 7,8-dihydroneopterin aldolase/epimerase/oxygenase: NC80_04565.
5. 6-(Hydroxymethyl)-7,8-dihydropterin => 6-Hydroxymethyl-7,8-dihydropterin diphosphate. ATP + 6-(Hydroxymethyl)-7,8-dihydropterin <=> AMP + 6-Hydroxymethyl-7,8-dihydropterin diphosphate (R03503, EC 2.7.6.3). Catalysed by 2-amino-4-hydroxy-6-hydroxymethyldihydropteridine diphosphokinase / dihydropteroate synthase: NC80_04560.
6. From the product of step 4: 6-(Hydroxymethyl)-7,8-dihydropterin => Dihydropteroate. 6-(Hydroxymethyl)-7,8-dihydropterin + 4-Aminobenzoate <=> Dihydropteroate + H2O (R03066, EC 2.5.1.15). Catalysed by 2-amino-4-hydroxy-6-hydroxymethyldihydropteridine diphosphokinase / dihydropteroate synthase: NC80_04560.
7. From the product of step 5: 6-Hydroxymethyl-7,8-dihydropterin diphosphate => Dihydropteroate. 6-Hydroxymethyl-7,8-dihydropterin diphosphate + 4-Aminobenzoate <=> Diphosphate + Dihydropteroate (R03067, EC 2.5.1.15). Catalysed by 2-amino-4-hydroxy-6-hydroxymethyldihydropteridine diphosphokinase / dihydropteroate synthase: NC80_04560.
8. Dihydropteroate => Dihydrofolate. ATP + Dihydropteroate + L-Glutamate <=> ADP + Orthophosphate + Dihydrofolate (R02237, EC 6.3.2.12, 6.3.2.17). Catalysed by dihydrofolate synthase / folylpolyglutamate synthase: NC80_04550.
9. Dihydrofolate <=> Tetrahydrofolate. Tetrahydrofolate + NAD+ <=> Dihydrofolate + NADH + H+ (R00936, EC 1.5.1.3). Catalysed by dihydrofolate reductase: NC80_04555. Alternatively: Tetrahydrofolate + NADP+ <=> Dihydrofolate + NADPH + H+ (R00939, EC 1.5.1.3). Catalysed by dihydrofolate reductase: NC80_04555.

Reaction sequence 3:
1. UMP <=> UDP. ATP + UMP <=> ADP + UDP (R00158, EC 2.7.4.22). Catalysed by uridylate kinase: NC80_00260.
2. UDP <=> UTP. ATP + UDP <=> ADP + UTP (R00156, EC 2.7.4.6). Catalysed by nucleoside-diphosphate kinase: NC80_03970.
3. UTP => CTP. ATP + UTP + Ammonia <=> ADP + Orthophosphate + CTP (R00571, EC 6.3.4.2). Catalysed by CTP synthase: pyrG (NC80_02260). Alternatively: ATP + UTP + L-Glutamine + H2O <=> ADP + Orthophosphate + CTP + L-Glutamate (R00573, EC 6.3.4.2). Catalysed by CTP synthase: pyrG.
4. CTP <=> CDP. ATP + CDP <=> ADP + CTP (R00570, EC 2.7.4.6). Catalysed by nucleoside-diphosphate kinase: NC80_03970.

Reaction sequence 4 (genes listed for only part of it):
1. GTP => 2,5-Diamino-6-(5-phospho-D-ribosylamino)pyrimidin-4(3H)-one. Reaction R00425 (NC80_00535), as in step 1 of reaction sequence 2.
2. 2,5-Diamino-6-(5-phospho-D-ribosylamino)pyrimidin-4(3H)-one => 5-Amino-6-(5'-phosphoribosylamino)uracil. 2,5-Diamino-6-(5-phospho-D-ribosylamino)pyrimidin-4(3H)-one + H2O <=> 5-Amino-6-(5'-phosphoribosylamino)uracil + Ammonia (R03459, EC 3.5.4.26). Catalysed by diaminohydroxyphosphoribosylaminopyrimidine deaminase / 5-amino-6-(5-phosphoribosylamino)uracil reductase: NC80_00530.
3. 5-Amino-6-(5'-phosphoribosylamino)uracil => 5-Amino-6-(5'-phospho-D-ribitylamino)uracil. 5-Amino-6-(5'-phospho-D-ribitylamino)uracil + NADP+ <=> 5-Amino-6-(5'-phosphoribosylamino)uracil + NADPH + H+ (R03458, EC 1.1.1.193). Catalysed by diaminohydroxyphosphoribosylaminopyrimidine deaminase / 5-amino-6-(5-phosphoribosylamino)uracil reductase: NC80_00530.
4. 5-Amino-6-(5'-phospho-D-ribitylamino)uracil => 5-Amino-6-(1-D-ribitylamino)uracil. Reaction R07280.
5. New starting compound: D-Ribulose 5-phosphate => L-3,4-Dihydroxybutan-2-one 4-phosphate. D-Ribulose 5-phosphate <=> L-3,4-Dihydroxybutan-2-one 4-phosphate + Formate (R07281, EC 4.1.99.12). Catalysed by 3,4-dihydroxy 2-butanone 4-phosphate synthase / GTP cyclohydrolase II: NC80_00535.
6. 5-Amino-6-(1-D-ribitylamino)uracil + L-3,4-Dihydroxybutan-2-one 4-phosphate => 6,7-Dimethyl-8-(D-ribityl)lumazine. 5-Amino-6-(1-D-ribitylamino)uracil + L-3,4-Dihydroxybutan-2-one 4-phosphate <=> 6,7-Dimethyl-8-(D-ribityl)lumazine + 2 H2O + Orthophosphate (R04457, EC 2.5.1.78). Catalysed by 6,7-dimethyl-8-ribityllumazine synthase: NC80_00540.
7. 6,7-Dimethyl-8-(D-ribityl)lumazine => Riboflavin. 2 6,7-Dimethyl-8-(D-ribityl)lumazine <=> Riboflavin + 5-Amino-6-(1-D-ribitylamino)uracil (R00066, EC 2.5.1.9). Catalysed by riboflavin synthase: NC80_03450.
8. Riboflavin => FMN. ATP + Riboflavin <=> ADP + FMN (R00549, EC 2.7.1.26). Catalysed by riboflavin kinase / FMN adenylyltransferase: NC80_01815.
9. FMN => FAD. ATP + FMN <=> Diphosphate + FAD (R00161, EC 2.7.7.2). Catalysed by riboflavin kinase / FMN adenylyltransferase: NC80_01815.

Reaction sequence 5 (genes listed for only part of it):
1. Malonyl-[acyl-carrier protein] => Malonyl-[acp] methyl ester. Reaction R09543.
2. Malonyl-[acp] methyl ester => 3-Ketoglutaryl-[acp] methyl ester. Malonyl-[acp] methyl ester + Malonyl-[acyl-carrier protein] <=> 3-Ketoglutaryl-[acp] methyl ester + CO2 + Acyl-carrier protein (R10115, EC 2.3.1.179). Catalysed by 3-oxoacyl-[acyl-carrier-protein] synthase II: NC80_00780.
3. 3-Ketoglutaryl-[acp] methyl ester => 3-Hydroxyglutaryl-[acp] methyl ester. 3-Ketoglutaryl-[acp] methyl ester + NADPH + H+ <=> 3-Hydroxyglutaryl-[acp] methyl ester + NADP+ (R10116, EC 1.1.1.100). Catalysed by 3-oxoacyl-[acyl-carrier protein] reductase: NC80_02560.
4. 3-Hydroxyglutaryl-[acp] methyl ester => Enoylglutaryl-[acp] methyl ester. 3-Hydroxyglutaryl-[acp] methyl ester <=> Enoylglutaryl-[acp] methyl ester + H2O (R10117, EC 4.2.1.59). Catalysed by 3-hydroxyacyl-[acyl-carrier-protein] dehydratase: NC80_04135.
5. Enoylglutaryl-[acp] methyl ester => Glutaryl-[acp] methyl ester. Enoylglutaryl-[acp] methyl ester + NADPH + H+ <=> Glutaryl-[acp] methyl ester + NADP+ (R10118, EC 1.3.1.10). Catalysed by enoyl-[acyl-carrier protein] reductase I: NC80_01870.
6. Glutaryl-[acp] methyl ester => 3-Ketopimeloyl-[acp] methyl ester. Glutaryl-[acp] methyl ester + Malonyl-[acyl-carrier protein] <=> 3-Ketopimeloyl-[acp] methyl ester + CO2 + Acyl-carrier protein (R10119, EC 2.3.1.179). Catalysed by 3-oxoacyl-[acyl-carrier-protein] synthase II: NC80_00780.
7. 3-Ketopimeloyl-[acp] methyl ester => 3-Hydroxypimeloyl-[acp] methyl ester. 3-Ketopimeloyl-[acp] methyl ester + NADPH + H+ <=> 3-Hydroxypimeloyl-[acp] methyl ester + NADP+ (R10120, EC 1.1.1.100). Catalysed by 3-oxoacyl-[acyl-carrier protein] reductase: NC80_02560.
8. 3-Hydroxypimeloyl-[acp] methyl ester => Enoylpimeloyl-[acp] methyl ester. 3-Hydroxypimeloyl-[acp] methyl ester <=> Enoylpimeloyl-[acp] methyl ester + H2O (R10121, EC 4.2.1.59). Catalysed by 3-hydroxyacyl-[acyl-carrier-protein] dehydratase: NC80_04135.
9. Enoylpimeloyl-[acp] methyl ester => Pimeloyl-[acyl-carrier protein] methyl ester. Enoylpimeloyl-[acp] methyl ester + NADPH + H+ <=> Pimeloyl-[acyl-carrier protein] methyl ester + NADP+ (R10122, EC 1.3.1.10). Catalysed by enoyl-[acyl-carrier protein] reductase I: NC80_01870.
10. Pimeloyl-[acyl-carrier protein] methyl ester => Pimeloyl-[acyl-carrier protein]. Reaction R09725.

Reaction sequence 6 (genes listed for only part of it):
1. L-Glutamyl-tRNA(Glu) => (S)-4-Amino-5-oxopentanoate. Reaction R04109 (NC80_00165), as in step 2 of reaction sequence 1.
2. (S)-4-Amino-5-oxopentanoate => 5-Aminolevulinate. Reaction R02272 (NC80_02405), as in step 3 of reaction sequence 1.
3. 5-Aminolevulinate => Porphobilinogen. Reaction R00036 (NC80_00005), as in step 4 of reaction sequence 1.
4. Porphobilinogen => Hydroxymethylbilane. Reaction R00084 (NC80_02875), as in step 5 of reaction sequence 1.
5. Hydroxymethylbilane => Uroporphyrinogen III. Reaction R03165 (NC80_03600), as in step 6 of reaction sequence 1.
6. Uroporphyrinogen III => Coproporphyrinogen III. Reaction R03197 (NC80_00640), as in step 7 of reaction sequence 1.
7. Coproporphyrinogen III => Coproporphyrin III. Coproporphyrinogen III + 3 Oxygen <=> Coproporphyrin III + 3 Hydrogen peroxide (R04178, EC 1.3.3.15). Catalysed by protoporphyrinogen/coproporphyrinogen III oxidase: NC80_00630.
8. Coproporphyrin III => Fe-coproporphyrin III. Fe-coproporphyrin III + 2 H+ <=> Coproporphyrin III + Fe2+ (R11329, EC 4.99.1.9). Catalysed by protoporphyrin/coproporphyrin ferrochelatase: NC80_03885.
9. Fe-coproporphyrin III => Heme. Reaction R11522.

Reaction sequence 7 (genes listed for only part of it):
1. Tetrahydrofolate => 5,10-Methylenetetrahydrofolate. 5,10-Methylenetetrahydrofolate + Glycine + H2O <=> Tetrahydrofolate + L-Serine (R00945, EC 2.1.2.1). Catalysed by glycine hydroxymethyltransferase: NC80_03595.
2. 5,10-Methylenetetrahydrofolate <=> 5,10-Methenyltetrahydrofolate. 5,10-Methylenetetrahydrofolate + NADP+ <=> 5,10-Methenyltetrahydrofolate + NADPH (R01220, EC 1.5.1.5). Catalysed by methylenetetrahydrofolate dehydrogenase (NADP+) / methenyltetrahydrofolate cyclohydrolase: NC80_01745.
3. 5,10-Methenyltetrahydrofolate <=> 10-Formyltetrahydrofolate. 5,10-Methenyltetrahydrofolate + H2O <=> 10-Formyltetrahydrofolate + H+ (R01655, EC 3.5.4.9). Catalysed by methylenetetrahydrofolate dehydrogenase (NADP+) / methenyltetrahydrofolate cyclohydrolase: NC80_01745.
4. 10-Formyltetrahydrofolate => Tetrahydrofolate. Reaction R00943.

Reaction sequence 8 (genes listed for only part of it):
1. IMP => N6-(1,2-Dicarboxyethyl)-AMP. Reaction R01135.
2. N6-(1,2-Dicarboxyethyl)-AMP => AMP. Reaction R01083.
3. AMP => ADP. ATP + AMP <=> 2 ADP (R00127, EC 2.7.4.3). Catalysed by adenylate kinase: NC80_01990.
4. ADP => ATP. ATP + NDP <=> ADP + Nucleoside triphosphate (R00331, EC 2.7.4.6). Catalysed by nucleoside-diphosphate kinase: NC80_03970.

Reaction sequence 9 (genes listed for only part of it):
1. Octanoyl-[acp] => [Lipoyl-carrier protein E2]-N6-octanoyl-L-lysine. Reaction R12427.
2. [Lipoyl-carrier protein E2]-N6-octanoyl-L-lysine => Enzyme N6-(dihydrolipoyl)lysine. [Lipoyl-carrier protein E2]-N6-octanoyl-L-lysine + [Fe-S] cluster scaffold protein carrying a [4Fe-4S]2+ cluster + 2 S-Adenosyl-L-methionine + 2 Reduced [2Fe-2S] ferredoxin + 8 H+ <=> Enzyme N6-(dihydrolipoyl)lysine + [Fe-S] cluster scaffold protein + 2 Hydrogen sulfide + 4 Fe2+ + 2 L-Methionine + 2 5'-Deoxyadenosine + 2 Oxidized [2Fe-2S] ferredoxin (R12423, EC 2.8.1.8). Catalysed by lipoyl synthase: NC80_04275.
3. From the substrate of step 1: Octanoyl-[acp] => [Glycine cleavage system H]-N6-octanoyl-L-lysine. Reaction R12428.
4. [Glycine cleavage system H]-N6-octanoyl-L-lysine => Dihydrolipoylprotein. [Glycine cleavage system H]-N6-octanoyl-L-lysine + [Fe-S] cluster scaffold protein carrying a [4Fe-4S]2+ cluster + 2 S-Adenosyl-L-methionine + 2 Reduced [2Fe-2S] ferredoxin + 8 H+ <=> Dihydrolipoylprotein + [Fe-S] cluster scaffold protein + 2 Hydrogen sulfide + 4 Fe2+ + 2 L-Methionine + 2 5'-Deoxyadenosine + 2 Oxidized [2Fe-2S] ferredoxin (R12424, EC 2.8.1.8). Catalysed by lipoyl synthase: NC80_04275.

Further reactions:
  Demethylmenaquinol => Menaquinol. Demethylmenaquinol + S-Adenosyl-L-methionine <=> Menaquinol + S-Adenosyl-L-homocysteine (R09736, EC 2.1.1.163). Catalysed by demethylmenaquinone methyltransferase / 2-methoxy-6-polyprenyl-1,4-benzoquinol methylase: NC80_03575.
  4-Hydroxybenzoate + all-trans-Polyprenyl diphosphate => 4-Hydroxy-3-polyprenylbenzoate. all-trans-Polyprenyl diphosphate + 4-Hydroxybenzoate <=> 4-Hydroxy-3-polyprenylbenzoate + Diphosphate (R05000, EC 2.5.1.39). Catalysed by 4-hydroxybenzoate polyprenyltransferase: ubiA (NC80_02460).
  4-Hydroxy-3-polyprenylbenzoate => 2-Polyprenylphenol. 2-Polyprenylphenol + CO2 <=> 4-Hydroxy-3-polyprenylbenzoate (R04985, EC 4.1.1.98). Catalysed by flavin prenyltransferase: NC80_02465.
  2-Methoxy-6-all-trans-polyprenyl-1,4-benzoquinol => 5-Methoxy-2-methyl-3-(all-trans-polyprenyl)benzene-1,4-diol. S-Adenosyl-L-methionine + 2-Methoxy-6-all-trans-polyprenyl-1,4-benzoquinol <=> S-Adenosyl-L-homocysteine + 5-Methoxy-2-methyl-3-(all-trans-polyprenyl)benzene-1,4-diol (R09737, EC 2.1.1.201). Catalysed by demethylmenaquinone methyltransferase / 2-methoxy-6-polyprenyl-1,4-benzoquinol methylase: NC80_03575.
  Pimeloyl-[acyl-carrier protein] => 8-Amino-7-oxononanoate. Pimeloyl-[acyl-carrier protein] + L-Alanine <=> 8-Amino-7-oxononanoate + Acyl-carrier protein + CO2 (R10124, EC 2.3.1.47). Catalysed by 8-amino-7-oxononanoate synthase: NC80_00815.
  Pimeloyl-CoA => 8-Amino-7-oxononanoate. Pimeloyl-CoA + L-Alanine <=> 8-Amino-7-oxononanoate + CoA + CO2 (R03210, EC 2.3.1.47). Catalysed by 8-amino-7-oxononanoate synthase: NC80_00815.
  3-[(1-Carboxyvinyl)oxy]benzoate => 6-Amino-6-deoxyfutalosine. S-Adenosyl-L-methionine + 3-[(1-Carboxyvinyl)oxy]benzoate + H2O <=> 6-Amino-6-deoxyfutalosine + L-Methionine + HCO3- (R10667, EC 2.5.1.120). Catalysed by aminodeoxyfutalosine synthase: NC80_03565.
  Dehypoxanthine futalosine => Cyclic dehypoxanthine futalosine. Dehypoxanthine futalosine + S-Adenosyl-L-methionine <=> Cyclic dehypoxanthine futalosine + 5'-Deoxyadenosine + L-Methionine (R08588, EC 1.21.98.1). Catalysed by cyclic dehypoxanthinyl futalosine synthase: NC80_00765.
  Dephospho-CoA => CoA. ATP + Dephospho-CoA <=> ADP + CoA (R00130, EC 2.7.1.24). Catalysed by dephospho-CoA kinase: NC80_03920.
  Dihydrofolate <=> Folate. Dihydrofolate + NAD+ <=> Folate + NADH + H+ (R02235, EC 1.5.1.3). Catalysed by dihydrofolate reductase: NC80_04555.
  Folate => Tetrahydrofolate. Tetrahydrofolate + 2 NAD+ <=> Folate + 2 NADH + 2 H+ (R00937, EC 1.5.1.3). Catalysed by dihydrofolate reductase: NC80_04555.
  Tetrahydrofolate <=> THF-L-glutamate. ATP + Tetrahydrofolate + L-Glutamate <=> ADP + Orthophosphate + THF-L-glutamate (R00942, EC 6.3.2.17). Catalysed by dihydrofolate synthase / folylpolyglutamate synthase: NC80_04550.
  Folate => Tetrahydrofolate. Tetrahydrofolate + 2 NADP+ <=> Folate + 2 NADPH + 2 H+ (R00940, EC 1.5.1.3). Catalysed by dihydrofolate reductase: NC80_04555.
  Dihydrofolate <=> Folate. Dihydrofolate + NADP+ <=> Folate + NADPH + H+ (R02236, EC 1.5.1.3). Catalysed by dihydrofolate reductase: NC80_04555.
  Enzyme N6-(dihydrolipoyl)lysine <=> Enzyme N6-(lipoyl)lysine. Enzyme N6-(dihydrolipoyl)lysine + NAD+ <=> Enzyme N6-(lipoyl)lysine + NADH + H+ (R07618, EC 1.8.1.4). Catalysed by dihydrolipoyl dehydrogenase: NC80_04270.
  L-Cysteine => [Enzyme]-S-sulfanylcysteine. [Enzyme]-cysteine + L-Cysteine <=> [Enzyme]-S-sulfanylcysteine + L-Alanine (R07460, EC 2.8.1.7). Catalysed by cysteine desulfurase: NC80_00485, NC80_02665.
  Octanoic acid => [Lipoyl-carrier protein E2]-N6-octanoyl-L-lysine. ATP + Octanoic acid + Lipoyl-carrier protein E2 <=> [Lipoyl-carrier protein E2]-N6-octanoyl-L-lysine + AMP + Diphosphate (R12429, EC 6.3.1.20). Catalysed by lipoate---protein ligase: NC80_02805, NC80_03965.
  7,8-Dihydrobiopterin => Tetrahydrobiopterin. Tetrahydrobiopterin + NADP+ <=> 7,8-Dihydrobiopterin + NADPH + H+ (R11765, EC 1.5.1.3). Catalysed by dihydrofolate reductase: NC80_04555.
  THF-polyglutamate <=> THF-polyglutamate. ATP + THF-polyglutamate(n) + L-Glutamate <=> ADP + Orthophosphate + THF-polyglutamate(n+1) (R04241, EC 6.3.2.17). Catalysed by dihydrofolate synthase / folylpolyglutamate synthase: NC80_04550.

The pathway described above: Biosynthesis of cofactors - Chlamydia muridarum Nigg3 clone G0.1.1
KEGG pathway cmm01240
Class: Pathway map

Modules complete in this genome:
  Pyrimidine ribonucleotide biosynthesis, UMP => UDP/UTP,CDP/CTP (M00052)
  Heme biosynthesis, plants and bacteria, glutamate => heme (M00121)
  Tetrahydrofolate biosynthesis, mediated by ribA and trpF, GTP => THF (M00840)
